Pathway: Metabolic pathways - Burkholderia sp. JP2-270 (part 7 of 11)
KEGG pathway burk01100
Organism: Burkholderia sp. JP2-270 (Prokaryotes > Bacteria > Betaproteobacteria > Burkholderia)
Genes are placed on KEGG's reference pathway by orthology. The organism may not use every step.

Further reactions:
* Glycolate + Oxygen <=> Glyoxylate + Hydrogen peroxide (R00475, EC 1.1.3.15). Catalysed by glycolate dehydrogenase FAD-linked subunit: DM992_00335, DM992_25855, DM992_38455; glycolate dehydrogenase FAD-binding subunit: DM992_00340, DM992_25860, DM992_38460; glycolate dehydrogenase iron-sulfur subunit: DM992_00345, DM992_25865, DM992_38465.
* Glyoxylate + L-Glutamate <=> 2-Oxoglutarate + Glycine. Glycine + 2-Oxoglutarate <=> Glyoxylate + L-Glutamate (R00372, EC 2.6.1.-). Catalysed by 2-aminoadipate transaminase: DM992_08290, DM992_28185.
* Glyoxylate <=> Glycine. L-Alanine + Glyoxylate <=> Pyruvate + Glycine (R00369, EC 2.6.1.-). Catalysed by 2-aminoadipate transaminase: DM992_08290, DM992_28185.
* Hydroxypyruvate <=> D-Glycerate. D-Glycerate + NADP+ <=> Hydroxypyruvate + NADPH + H+ (R01392, EC 1.1.1.79, 1.1.1.81). Catalysed by glyoxylate/hydroxypyruvate/2-ketogluconate reductase: DM992_12090, DM992_16080; glyoxylate/hydroxypyruvate reductase: DM992_05055, DM992_34180.
* Uridine <=> alpha-D-Ribose 1-phosphate. Uridine + Orthophosphate <=> Uracil + alpha-D-Ribose 1-phosphate (R01876, EC 2.4.2.2). Catalysed by purine/pyrimidine-nucleoside phosphorylase: DM992_31990.
* D-Ribulose 1-phosphate <=> Glycerone phosphate. D-Ribulose 1-phosphate <=> Glycerone phosphate + Glycolaldehyde (R12696, EC 4.1.2.17). Catalysed by L-fuculose-phosphate aldolase: DM992_25600.
* Demethylmenaquinol <=> Menaquinol. Demethylmenaquinol + S-Adenosyl-L-methionine <=> Menaquinol + S-Adenosyl-L-homocysteine (R09736, EC 2.1.1.163). Catalysed by demethylmenaquinone methyltransferase / 2-methoxy-6-polyprenyl-1,4-benzoquinol methylase: DM992_06290.
* Xylitol <=> D-Xylulose. Xylitol + NAD+ <=> D-Xylulose + NADH + H+ (R01896, EC 1.1.1.9). Catalysed by D-xylulose reductase: DM992_26890.
* D-Xylulose <=> D-Xylulose 5-phosphate. ATP + D-Xylulose <=> ADP + D-Xylulose 5-phosphate (R01639, EC 2.7.1.17). Catalysed by xylulokinase: DM992_06945, xylB (DM992_07040), xylB (DM992_26875), xylB (DM992_34385).
* trans-Cinnamate <=> cis-3-(3-Carboxyethenyl)-3,5-cyclohexadiene-1,2-diol. trans-Cinnamate + Oxygen + NADH + H+ <=> cis-3-(3-Carboxyethenyl)-3,5-cyclohexadiene-1,2-diol + NAD+ (R06783, EC 1.14.12.19). Catalysed by 3-phenylpropionate/trans-cinnamate dioxygenase ferredoxin reductase component: DM992_06570, DM992_31225; 3-phenylpropionate/trans-cinnamate dioxygenase ferredoxin component: DM992_06565, DM992_31165.
* trans-3-Hydroxycinnamate <=> trans-2,3-Dihydroxycinnamate. trans-3-Hydroxycinnamate + Oxygen + NADH + H+ <=> trans-2,3-Dihydroxycinnamate + H2O + NAD+ (R06787, EC 1.14.13.127). Catalysed by 3-(3-hydroxy-phenyl)propionate hydroxylase: DM992_17515, DM992_34320.
* p-Tolualdehyde <=> Toluate. p-Tolualdehyde + NADP+ + H2O <=> Toluate + NADPH + H+ (R05289, EC 1.2.1.28). Catalysed by benzaldehyde dehydrogenase (NAD): DM992_18240, DM992_41140, DM992_41230.
* 2-Methylbenzaldehyde <=> o-Toluate. 2-Methylbenzaldehyde + NADP+ + H2O <=> o-Toluate + NADPH + H+ (R05663, EC 1.2.1.28). Catalysed by benzaldehyde dehydrogenase (NAD): DM992_18240, DM992_41140, DM992_41230.
* 3-Methylbenzaldehyde <=> m-Methylbenzoate. 3-Methylbenzaldehyde + NADP+ + H2O <=> m-Methylbenzoate + NADPH + H+ (R05664, EC 1.2.1.28). Catalysed by benzaldehyde dehydrogenase (NAD): DM992_18240, DM992_41140, DM992_41230.
* Tetracycline <=> Chlortetracycline. Tetracycline + FADH2 + Cl- + Oxygen + H+ <=> Chlortetracycline + FAD + 2 H2O (R11478, EC 1.14.19.49). Catalysed by tetracycline 7-halogenase / FADH2 O2-dependent halogenase: DM992_38825.
* Coproporphyrin III <=> Fe-coproporphyrin III. Fe-coproporphyrin III + 2 H+ <=> Coproporphyrin III + Fe2+ (R11329, EC 4.99.1.9). Catalysed by protoporphyrin/coproporphyrin ferrochelatase: DM992_00270.
* L-Galactose <=> L-Galactono-1,4-lactone. L-Galactose + NAD+ <=> L-Galactono-1,4-lactone + NADH + H+ (R07675, EC 1.1.1.122). Catalysed by D-threo-aldose 1-dehydrogenase: DM992_24605, DM992_34245.
* Pyruvate <=> L-Alanine. L-Alanine + 2-Oxoglutarate <=> Pyruvate + L-Glutamate (R00258, EC 2.6.1.2). Catalysed by alanine-synthesizing transaminase: DM992_11350.
* N-Acetyl-L-citrulline <=> L-Citrulline. N-Acetyl-L-citrulline + H2O <=> Acetate + L-Citrulline (R09107, EC 3.5.1.16). Catalysed by acetylornithine deacetylase: argE.
* Anthraniloyl-CoA <=> 2-Methylquinolin-4-ol. Anthraniloyl-CoA + 2 Malonyl-CoA <=> 2-Methylquinolin-4-ol + 3 CO2 + 3 CoA (R12049, EC 2.3.1.-). Catalysed by acyl carrier protein: DM992_06150, DM992_15975, DM992_39220.
* Indoleglycerol phosphate <=> Indole. Indoleglycerol phosphate <=> Indole + D-Glyceraldehyde 3-phosphate (R02340, EC 4.2.1.20). Catalysed by tryptophan synthase alpha chain: DM992_30685; tryptophan synthase beta chain: trpB.
* Acetate <=> Acetyl-CoA. ATP + Acetate + CoA <=> AMP + Diphosphate + Acetyl-CoA (R00235, EC 6.2.1.1). Catalysed by acetyl-CoA synthetase: acs (DM992_09150), DM992_14910, DM992_22475, acs (DM992_23395), DM992_35330, DM992_39785.
* 2-Amino-3-carboxymuconate semialdehyde <=> 2-Aminomuconate semialdehyde. 2-Amino-3-carboxymuconate semialdehyde <=> 2-Aminomuconate semialdehyde + CO2 (R04323, EC 4.1.1.45). Catalysed by aminocarboxymuconate-semialdehyde decarboxylase: DM992_38565.
* 5,10-Methylenetetrahydrofolate <=> 5-Methyltetrahydrofolate. 5-Methyltetrahydrofolate + NAD+ <=> 5,10-Methylenetetrahydrofolate + NADH + H+ (R07168, EC 1.5.1.54). Catalysed by methylenetetrahydrofolate reductase (NADH): metF (DM992_02905).
* L-4-Hydroxyphenylglycine + L-Arginine + L-Serine <=> Nocardicin G. 5 ATP + 3 L-4-Hydroxyphenylglycine + L-Arginine + L-Serine + H2O <=> 5 AMP + 5 Diphosphate + Nocardicin G + L-4-Hydroxyphenylglycyl-L-arginine (R10880). Catalysed by MbtH protein: DM992_13025.
* Nocardicin G <=> Isonocardicin C. S-Adenosyl-L-methionine + Nocardicin G <=> 5'-Methylthioadenosine + Isonocardicin C (R10881, EC 2.5.1.38). Catalysed by isonocardicin synthase: DM992_25505.
* Nocardicin E <=> Isonocardicin A. S-Adenosyl-L-methionine + Nocardicin E <=> 5'-Methylthioadenosine + Isonocardicin A (R03072, EC 2.5.1.38). Catalysed by isonocardicin synthase: DM992_25505.
* D-Glyceraldehyde 3-phosphate <=> 3-Phospho-D-glycerate. D-Glyceraldehyde 3-phosphate + NADP+ + H2O <=> 3-Phospho-D-glycerate + NADPH + H+ (R01058, EC 1.2.1.9). Catalysed by glyceraldehyde-3-phosphate dehydrogenase (NADP+): DM992_28015.
* Phosphoenolpyruvate <=> 3-Phosphonopyruvate (R00661, EC 5.4.2.9). Catalysed by phosphoenolpyruvate phosphomutase: aepX (DM992_19615).
* 3-Phosphonopyruvate <=> Phosphonoacetaldehyde. 3-Phosphonopyruvate <=> Phosphonoacetaldehyde + CO2 (R04053, EC 4.1.1.82). Catalysed by phosphonopyruvate decarboxylase: aepY (DM992_19620).
* Thiamin monophosphate <=> Thiamine. Thiamin monophosphate + H2O <=> Thiamine + Orthophosphate (R02135, EC 3.1.3.100). Catalysed by ribosome biogenesis GTPase / thiamine phosphate phosphatase: rsgA (DM992_16230).
* 2-trans,6-trans-Farnesal <=> Farnesoic acid. 2-trans,6-trans-Farnesal + NAD+ + H2O <=> Farnesoic acid + NADH + H+ (R08146, EC 1.2.1.3). Catalysed by aldehyde dehydrogenase (NAD+): DM992_08030, DM992_11930, DM992_33150, DM992_34100, DM992_34820.
* Naphthalene <=> cis-1,2-Dihydronaphthalene-1,2-diol. Naphthalene + Oxygen + NADH + H+ <=> cis-1,2-Dihydronaphthalene-1,2-diol + NAD+ (R02968, EC 1.14.12.12). Catalysed by naphthalene 1,2-dioxygenase ferredoxin component: DM992_22155.
* L-Threonine <=> 2-Oxobutanoate. L-Threonine <=> 2-Oxobutanoate + Ammonia (R00996, EC 4.3.1.19). Catalysed by threonine dehydratase: ilvA, DM992_10775, DM992_33220; L-serine/L-threonine ammonia-lyase: DM992_15310.
* (Gal)1 (GlcNAc)2 (S)1 <=> (Gal)1 (GlcNAc)1 (S)1. G13074 + H2O <=> G01391 + N-Acetyl-D-glucosamine (R07809, EC 3.2.1.52). Catalysed by hexosaminidase: DM992_05775.
* (Gal)1 (GlcNAc)2 (S)2 <=> (Gal)1 (GlcNAc)1 (S)1. G13073 + H2O <=> G01391 + N-Acetyl-D-glucosamine 6-sulfate (R07810, EC 3.2.1.52). Catalysed by hexosaminidase: DM992_05775.
* S-Adenosyl-L-homocysteine <=> S-Ribosyl-L-homocysteine. S-Adenosyl-L-homocysteine + H2O <=> S-Ribosyl-L-homocysteine + Adenine (R00194, EC 3.2.2.9). Catalysed by adenosylhomocysteine nucleosidase: DM992_14275.
* L-Cystathionine <=> L-Cysteine. L-Cystathionine + H2O <=> L-Cysteine + Ammonia + 2-Oxobutanoate (R01001, EC 4.4.1.1). Catalysed by cystathionine gamma-lyase: DM992_18125.
* 7,8-Dihydroneopterin 3'-triphosphate <=> 6-Pyruvoyltetrahydropterin. 7,8-Dihydroneopterin 3'-triphosphate <=> 6-Pyruvoyltetrahydropterin + Triphosphate (R04286, EC 4.2.3.12). Catalysed by 6-pyruvoyltetrahydropterin/6-carboxytetrahydropterin synthase: queD.
* Ammonia <=> L-Glutamine. ATP + L-Glutamate + Ammonia <=> ADP + Orthophosphate + L-Glutamine (R00253, EC 6.3.1.2). Catalysed by glutamine synthetase: DM992_04890, DM992_09370, glnA (DM992_09485), glnT (DM992_17855), DM992_22005.
* (2R)-3-Sulfolactate <=> 3-Sulfopyruvate. (2R)-3-Sulfolactate + NAD+ <=> 3-Sulfopyruvate + NADH + H+ (R07136, EC 1.1.1.37). Catalysed by malate dehydrogenase: DM992_30510.
* 3-Oxopropanoate <=> Acetyl-CoA. 3-Oxopropanoate + CoA + NAD+ <=> Acetyl-CoA + CO2 + NADH + H+ (R00705, EC 1.2.1.18, 1.2.1.27). Catalysed by malonate-semialdehyde dehydrogenase (acetylating) / methylmalonate-semialdehyde dehydrogenase: mmsA (DM992_14335), mmsA (DM992_18680), mmsA (DM992_20065), mmsA (DM992_22470).
* 3-Oxopropanoate <=> Acetyl-CoA. 3-Oxopropanoate + CoA + NADP+ <=> Acetyl-CoA + CO2 + NADPH + H+ (R00706, EC 1.2.1.18). Catalysed by malonate-semialdehyde dehydrogenase (acetylating) / methylmalonate-semialdehyde dehydrogenase: mmsA.
* Reduced FMN <=> FMN. Reduced FMN + NAD+ <=> FMN + NADH + H+ (R05705, EC 1.5.1.36). Catalysed by flavin reductase (NADH): hpaC (DM992_28725); flavin-dependent trigonelline monooxygenase, reductase component: DM992_17900, DM992_17925.
* D-Tagaturonate <=> D-Altronate. D-Altronate + NAD+ <=> D-Tagaturonate + NADH + H+ (R02555, EC 1.1.1.58). Catalysed by tagaturonate reductase: DM992_34230.
* (Z)-3-Peroxyaminoacrylate <=> Aminoacrylate (R09982). Catalysed by aminoacrylate peracid reductase: DM992_21460.
* 3-Aminopropanal <=> beta-Alanine. 3-Aminopropanal + NAD+ + H2O <=> beta-Alanine + NADH + H+ (R00904, EC 1.2.1.3). Catalysed by aldehyde dehydrogenase (NAD+): DM992_08030, DM992_11930, DM992_33150, DM992_34100, DM992_34820.
* 8-Amino-7-(carboxyamino)nonanoate <=> Dethiobiotin. 8-Amino-7-(carboxyamino)nonanoate + ATP <=> Dethiobiotin + ADP + Orthophosphate (R12934, EC 6.3.3.3). Catalysed by dethiobiotin synthetase: bioD.
* CDP-4-dehydro-6-deoxy-D-glucose <=> CDP-4-dehydro-3,6-dideoxy-D-glucose. CDP-4-dehydro-3,6-dideoxy-D-glucose + NAD+ + H2O <=> CDP-4-dehydro-6-deoxy-D-glucose + NADH + H+ (R03391, EC 1.17.1.1). Catalysed by CDP-4-dehydro-6-deoxyglucose reductase, E3: DM992_07650.
* CDP-4-dehydro-6-deoxy-D-glucose <=> CDP-4-dehydro-3,6-dideoxy-D-glucose. CDP-4-dehydro-3,6-dideoxy-D-glucose + NADP+ + H2O <=> CDP-4-dehydro-6-deoxy-D-glucose + NADPH + H+ (R03392, EC 1.17.1.1). Catalysed by CDP-4-dehydro-6-deoxyglucose reductase, E3: DM992_07650.
* L-Histidine <=> Hercynine. L-Histidine + 3 S-Adenosyl-L-methionine + H+ <=> Hercynine + 3 S-Adenosyl-L-homocysteine (R01169, EC 2.1.1.44). Catalysed by L-histidine Nalpha-methyltransferase: egtD (DM992_03830).
* 1D-myo-Inositol 3-phosphate <=> myo-Inositol. 1D-myo-Inositol 3-phosphate + H2O <=> myo-Inositol + Orthophosphate (R01187, EC 3.1.3.25). Catalysed by myo-inositol-1(or 4)-monophosphatase: DM992_09825, DM992_15005.
* Glycerone <=> Glycerone phosphate. ATP + Glycerone <=> ADP + Glycerone phosphate (R01011, EC 2.7.1.29). Catalysed by triose/dihydroxyacetone kinase / FAD-AMP lyase (cyclizing): DM992_35060.
* N4-Acetylaminobutanal <=> 4-Acetamidobutanoate. N4-Acetylaminobutanal + NAD+ + H2O <=> 4-Acetamidobutanoate + NADH + H+ (R05050, EC 1.2.1.3). Catalysed by aldehyde dehydrogenase (NAD+): DM992_08030, DM992_11930, DM992_33150, DM992_34100, DM992_34820.
* L-Tyrosine <=> 3,4-Dihydroxy-L-phenylalanine. L-Tyrosine + Oxygen <=> 3,4-Dihydroxy-L-phenylalanine + H2O (R00731, EC 1.14.18.1). Catalysed by tyrosinase: DM992_38035.
* (S)-Malate <=> Pyruvate + CO2. (S)-Malate + NADP+ <=> Pyruvate + CO2 + NADPH + H+ (R00216, EC 1.1.1.40). Catalysed by malate dehydrogenase (oxaloacetate-decarboxylating)(NADP+): DM992_00850, DM992_02585, DM992_28100.
* 1-Acyl-sn-glycerol 3-phosphate <=> Phosphatidate. Phosphatidate + CoA <=> 1-Acyl-sn-glycerol 3-phosphate + Acyl-CoA (R02241, EC 2.3.1.51). Catalysed by 1-acyl-sn-glycerol-3-phosphate acyltransferase: DM992_06460, DM992_17265.
* (S)-1-Pyrroline-5-carboxylate <=> L-Proline. L-Proline + NAD+ <=> (S)-1-Pyrroline-5-carboxylate + NADH + H+ (R01248, EC 1.5.1.2). Catalysed by pyrroline-5-carboxylate reductase: DM992_00355.
* dTDP-4-oxo-6-deoxy-D-glucose <=> dTDP-4-amino-4,6-dideoxy-D-galactose. dTDP-4-amino-4,6-dideoxy-D-galactose + 2-Oxoglutarate <=> dTDP-4-oxo-6-deoxy-D-glucose + L-Glutamate (R04438, EC 2.6.1.59). Catalysed by dTDP-4-amino-4,6-dideoxygalactose transaminase: DM992_03130.
* Prephenate <=> 3-(4-Hydroxyphenyl)pyruvate. Prephenate + NAD+ <=> 3-(4-Hydroxyphenyl)pyruvate + CO2 + NADH + H+ (R01728, EC 1.3.1.12). Catalysed by prephenate dehydrogenase: DM992_16390.
* Prephenate <=> L-Arogenate. Oxaloacetate + L-Arogenate <=> L-Aspartate + Prephenate (R01731, EC 2.6.1.57). Catalysed by aromatic-amino-acid transaminase: DM992_09040, DM992_09405, DM992_18505.
* Benzaldehyde <=> Benzoate. Benzaldehyde + NAD+ + H2O <=> Benzoate + NADH + H+ (R01419, EC 1.2.1.28). Catalysed by benzaldehyde dehydrogenase (NAD): DM992_18240, DM992_41140, DM992_41230.
* L-Ornithine <=> D-Ornithine (R00672, EC 5.1.1.10). Catalysed by amino-acid racemase: DM992_09515.
* L-Arogenate <=> L-Phenylalanine. L-Arogenate <=> L-Phenylalanine + H2O + CO2 (R00691, EC 4.2.1.51, 4.2.1.91). Catalysed by cyclohexadienyl dehydratase: DM992_03360; chorismate mutase / prephenate dehydratase: DM992_16395, DM992_22120, DM992_25015.
* UDP-glucuronate <=> UDP-D-xylose. UDP-glucuronate <=> UDP-D-xylose + CO2 (R01384, EC 4.1.1.35). Catalysed by UDP-glucuronate decarboxylase: DM992_33330.
* N-Acylsphingosine <=> Glucosylceramide. UDP-glucose + N-Acylsphingosine <=> UDP + Glucosylceramide (R01497, EC 2.4.1.80). Catalysed by ceramide glucosyltransferase: DM992_15710, DM992_23545.
* Thiosulfate <=> Tetrathionate. 2 Thiosulfate + 2 Ferricytochrome c <=> Tetrathionate + 2 Ferrocytochrome c (R00029, EC 1.8.2.2). Catalysed by thiosulfate dehydrogenase: DM992_23845.
* UDP-N-acetyl-alpha-D-glucosamine <=> UDP-N-acetyl-D-mannosamine (R00420, EC 5.1.3.14). Catalysed by UDP-N-acetylglucosamine 2-epimerase (non-hydrolysing): DM992_14860.
* Hexadecanoic acid <=> Palmitoyl-CoA. ATP + Hexadecanoic acid + CoA <=> AMP + Palmitoyl-CoA + Diphosphate (R01280, EC 6.2.1.3). Catalysed by long-chain-fatty-acid---CoA ligase: DM992_01290, DM992_07165, DM992_13525, DM992_36775, DM992_40265.
* Ubiquinone + NADH + H+ => Ubiquinol + NAD+. Ubiquinone + NADH + H+ + 4 H+ <=> Ubiquinol + NAD+ + 4 H+ (R11945, EC 7.1.1.2). Catalysed by NADH-quinone oxidoreductase subunit A: DM992_08815; NADH-quinone oxidoreductase subunit B: DM992_08820; NADH-quinone oxidoreductase subunit C: DM992_08825; NADH-quinone oxidoreductase subunit D: DM992_08830; NADH-quinone oxidoreductase subunit E: DM992_08835; NADH-quinone oxidoreductase subunit F: DM992_08840; NADH-quinone oxidoreductase subunit G: DM992_08845; NADH-quinone oxidoreductase subunit H: DM992_08850; NADH-quinone oxidoreductase subunit I: DM992_08855; NADH-quinone oxidoreductase subunit J: DM992_08860; NADH-quinone oxidoreductase subunit K: DM992_08865; NADH-quinone oxidoreductase subunit L: DM992_08870; NADH-quinone oxidoreductase subunit M: DM992_08875, DM992_09950; NADH-quinone oxidoreductase subunit N: DM992_08880.
* D-Ribose 5-phosphate <=> 5-Phospho-alpha-D-ribose 1-diphosphate. ATP + D-Ribose 5-phosphate <=> AMP + 5-Phospho-alpha-D-ribose 1-diphosphate (R01049, EC 2.7.6.1). Catalysed by ribose-phosphate pyrophosphokinase: DM992_05870, DM992_20545, DM992_40425.
* Thiosulfate <=> Sulfate. Thiosulfate + 5 H2O + 8 Ferricytochrome c <=> 2 Sulfate + 8 Ferrocytochrome c + 10 H+ (R10151). Catalysed by sulfane dehydrogenase subunit SoxC: soxC (DM992_38420); S-disulfanyl-L-cysteine oxidoreductase SoxD: DM992_38415.
* Salicylate <=> 2,5-Dihydroxybenzoate. Salicylate + NADH + Oxygen + H+ <=> 2,5-Dihydroxybenzoate + NAD+ + H2O (R07709, EC 1.14.13.172). Catalysed by naphthalene 1,2-dioxygenase ferredoxin component: DM992_22155; salicylate 5-hydroxylase large subunit: DM992_22165; salicylate 5-hydroxylase small subunit: DM992_22160.
* Salicylate <=> 2,5-Dihydroxybenzoate. Salicylate + NADPH + Oxygen + H+ <=> 2,5-Dihydroxybenzoate + NADP+ + H2O (R07710, EC 1.14.13.172). Catalysed by naphthalene 1,2-dioxygenase ferredoxin component: DM992_22155; salicylate 5-hydroxylase large subunit: DM992_22165; salicylate 5-hydroxylase small subunit: DM992_22160.
* 2-Oxoadipate <=> Glutaryl-CoA. 2-Oxoadipate + CoA + NAD+ <=> Glutaryl-CoA + CO2 + NADH + H+ (R01933, EC 1.2.1.-). Catalysed by dihydrolipoyl dehydrogenase: lpdA; 2-oxoglutarate dehydrogenase E2 component (dihydrolipoamide succinyltransferase): DM992_13655.
* 3-Dehydroshikimate <=> 3,4-Dihydroxybenzoate. 3-Dehydroshikimate <=> 3,4-Dihydroxybenzoate + H2O (R01627, EC 4.2.1.118). Catalysed by 3-dehydroshikimate dehydratase: DM992_24200.
* Malonyl-[acyl-carrier protein] + Hexadecanoyl-[acp] <=> 3-Oxostearoyl-[acp]. Hexadecanoyl-[acp] + Malonyl-[acyl-carrier protein] <=> 3-Oxostearoyl-[acp] + Acyl-carrier protein + CO2 (R07762, EC 2.3.1.179, 2.3.1.41). Catalysed by 3-oxoacyl-[acyl-carrier-protein] synthase I: DM992_06115; 3-oxoacyl-[acyl-carrier-protein] synthase II: fabF.
* 3-Oxostearoyl-[acp] <=> (3R)-3-Hydroxyoctadecanoyl-[acyl-carrier protein]. 3-Oxostearoyl-[acp] + NADPH + H+ <=> (3R)-3-Hydroxyoctadecanoyl-[acyl-carrier protein] + NADP+ (R07763, EC 1.1.1.100). Catalysed by 3-oxoacyl-[acyl-carrier protein] reductase: DM992_06155, DM992_07705, DM992_08025, DM992_08195, DM992_08590, DM992_14405, fabG, DM992_21495, DM992_27005, DM992_28735, DM992_32565.
* (3R)-3-Hydroxyoctadecanoyl-[acyl-carrier protein] <=> (2E)-Octadecenoyl-[acp]. (3R)-3-Hydroxyoctadecanoyl-[acyl-carrier protein] <=> (2E)-Octadecenoyl-[acp] + H2O (R07764, EC 2.3.1.-, 4.2.1.-). Catalysed by 3-hydroxyacyl-[acyl-carrier-protein] dehydratase: fabZ.
* (2E)-Octadecenoyl-[acp] <=> Octadecanoyl-[acyl-carrier protein]. (2E)-Octadecenoyl-[acp] + NADH + H+ <=> Octadecanoyl-[acyl-carrier protein] + NAD+ (R07765, EC 1.3.1.9). Catalysed by enoyl-[acyl-carrier protein] reductase I: DM992_21850.
* Retinol <=> Retinal. Retinol + NAD+ <=> Retinal + NADH + H+ (R02124, EC 1.1.1.1). Catalysed by S-(hydroxymethyl)glutathione dehydrogenase / alcohol dehydrogenase: DM992_06950; alcohol dehydrogenase, propanol-preferring: DM992_12400, DM992_32870.
* CoA <=> Acyl-carrier protein. CoA + Apo-[acyl-carrier protein] <=> Adenosine 3',5'-bisphosphate + Acyl-carrier protein (R01625, EC 2.7.8.7, 2.7.8.-). Catalysed by holo-[acyl-carrier protein] synthase: DM992_15905; 4'-phosphopantetheinyl transferase: DM992_09315, DM992_33065.
* Acetoacetyl-CoA <=> Acetoacetate. Succinyl-CoA + Acetoacetate <=> Succinate + Acetoacetyl-CoA (R00410, EC 2.8.3.5). Catalysed by 3-oxoacid CoA-transferase subunit A: DM992_14165; 3-oxoacid CoA-transferase subunit B: DM992_14160.
* Acetoacetyl-CoA <=> (S)-3-Hydroxybutanoyl-CoA. (S)-3-Hydroxybutanoyl-CoA + NADP+ <=> Acetoacetyl-CoA + NADPH + H+ (R01976, EC 1.1.1.157). Catalysed by 3-hydroxybutyryl-CoA dehydrogenase: DM992_28815, DM992_32055, DM992_36800.
* (R)-3-Hydroxybutanoyl-CoA <=> Poly-beta-hydroxybutyrate. n (R)-3-Hydroxybutanoyl-CoA <=> Poly-beta-hydroxybutyrate + n CoA (R04254, EC 2.3.1.304). Catalysed by poly[(R)-3-hydroxyalkanoate] polymerase subunit PhaC: DM992_11690, DM992_12355.
* Poly-beta-hydroxybutyrate <=> (R)-3-((R)-3-Hydroxybutanoyloxy)butanoate. Poly-beta-hydroxybutyrate + H2O <=> Poly[(R)-3-hydroxybutanoate]x + (R)-3-((R)-3-Hydroxybutanoyloxy)butanoate (R05118, EC 3.1.1.75). Catalysed by poly(3-hydroxybutyrate) depolymerase: DM992_08420, DM992_20590, DM992_29360, DM992_39880.
* (R)-3-((R)-3-Hydroxybutanoyloxy)butanoate <=> (R)-3-Hydroxybutanoate. (R)-3-((R)-3-Hydroxybutanoyloxy)butanoate + H2O <=> 2 (R)-3-Hydroxybutanoate (R00048, EC 3.1.1.22). Catalysed by hydroxybutyrate-dimer hydrolase: DM992_17405.
* Crotonoyl-CoA <=> Butanoyl-CoA. Butanoyl-CoA + NAD+ <=> Crotonoyl-CoA + NADH + H+ (R01171, EC 1.3.1.44). Catalysed by enoyl-[acyl-carrier protein] reductase / trans-2-enoyl-CoA reductase (NAD+): DM992_24790.
* 3-Oxopropanoate <=> beta-Alanine. L-Alanine + 3-Oxopropanoate <=> Pyruvate + beta-Alanine (R00907, EC 2.6.1.18). Catalysed by beta-alanine--pyruvate transaminase: DM992_18685.
* 3-Oxopropanoate <=> beta-Alanine. beta-Alanine + 2-Oxoglutarate <=> 3-Oxopropanoate + L-Glutamate (R00908, EC 2.6.1.19). Catalysed by 4-aminobutyrate aminotransferase: DM992_24465.
* Propanoyl-CoA <=> Propanoyl phosphate. Propanoyl-CoA + Orthophosphate <=> Propanoyl phosphate + CoA (R00921, EC 2.3.1.8). Catalysed by phosphate acetyltransferase: DM992_21865.
* Propanoyl-CoA <=> (S)-Methylmalonyl-CoA. (S)-Methylmalonyl-CoA <=> Propanoyl-CoA + CO2 (R00923, EC 4.1.1.-). Catalysed by methylmalonyl-CoA decarboxylase: DM992_16980.
* Propanoyl-CoA <=> 2-Methylacetoacetyl-CoA. Propanoyl-CoA + Acetyl-CoA <=> CoA + 2-Methylacetoacetyl-CoA (R00927, EC 2.3.1.16). Catalysed by acetyl-CoA acyltransferase: DM992_06355.
* Propanoyl-CoA <=> Enzyme N6-(S-propyldihydrolipoyl)lysine. Propanoyl-CoA + Enzyme N6-(dihydrolipoyl)lysine <=> CoA + Enzyme N6-(S-propyldihydrolipoyl)lysine (R10998, EC 2.3.1.168). Catalysed by 2-oxoisovalerate dehydrogenase E2 component (dihydrolipoyl transacylase): DM992_15365.
* 2-Chloro-3-oxoadipate <=> 2,5-Dichloro-4-oxohex-2-enedioate. 2,5-Dichloro-4-oxohex-2-enedioate + 2 NADH + 2 H+ <=> 2-Chloro-3-oxoadipate + Hydrochloric acid + 2 NAD+ (R06848, EC 1.3.1.32). Catalysed by maleylacetate reductase: DM992_27840.
* 2,5-Dichloro-4-oxohex-2-enedioate <=> 2,5-Dichloro-carboxymethylenebut-2-en-4-olide. 2,5-Dichloro-carboxymethylenebut-2-en-4-olide + H2O <=> 2,5-Dichloro-4-oxohex-2-enedioate (R06835, EC 3.1.1.45). Catalysed by carboxymethylenebutenolidase: DM992_02895, DM992_30170, DM992_33700, DM992_35190.
* Fumarate <=> L-Aspartate. L-Aspartate <=> Fumarate + Ammonia (R00490, EC 4.3.1.1). Catalysed by aspartate ammonia-lyase: aspA (DM992_19985).
* L-Glutamate <=> L-Glutamine. L-Glutamine + H2O <=> L-Glutamate + Ammonia (R00256, EC 3.5.1.2, 6.3.5.5). Catalysed by glutaminase: DM992_22365; carbamoyl-phosphate synthase large subunit: carB; carbamoyl-phosphate synthase small subunit: DM992_15140.
* L-Glutamate <=> D-Glutamate (R00260, EC 5.1.1.3). Catalysed by glutamate racemase: DM992_09120.
* 2-Oxoglutarate <=> L-Glutamate. 2 L-Glutamate + NADP+ <=> L-Glutamine + 2-Oxoglutarate + NADPH + H+ (R00114, EC 1.4.1.13). Catalysed by glutamate synthase (NADPH) large chain: DM992_02110; glutamate synthase (NADPH) small chain: gltD.
* L-Glutamate <=> (S)-1-Pyrroline-5-carboxylate. (S)-1-Pyrroline-5-carboxylate + NAD+ + 2 H2O <=> L-Glutamate + NADH + H+ (R00707, EC 1.2.1.88). Catalysed by RHH-type transcriptional regulator, proline utilization regulon repressor / proline dehydrogenase / delta 1-pyrroline-5-carboxylate dehydrogenase: putA.
* 2-Oxoglutarate <=> L-Glutamate. L-Glutamate + NAD+ + H2O <=> 2-Oxoglutarate + Ammonia + NADH + H+ (R00243, EC 1.4.1.2, 1.4.1.3). Catalysed by glutamate dehydrogenase (NAD(P)+): DM992_00665; glutamate dehydrogenase: DM992_31315.
* Glyoxylate <=> 2-Hydroxy-3-oxopropanoate. 2 Glyoxylate <=> 2-Hydroxy-3-oxopropanoate + CO2 (R00013, EC 4.1.1.47). Catalysed by tartronate-semialdehyde synthase: gcl (DM992_11235).
* 2-Hydroxy-3-oxopropanoate <=> 2-Dehydro-3-deoxy-D-glucarate. 2-Hydroxy-3-oxopropanoate + Pyruvate <=> 2-Dehydro-3-deoxy-D-glucarate (R03277, EC 4.1.2.20). Catalysed by 2-dehydro-3-deoxyglucarate aldolase: DM992_04220.
* Glyoxylate <=> Glycolate. Glycolate + NADP+ <=> Glyoxylate + NADPH + H+ (R00465, EC 1.1.1.79). Catalysed by glyoxylate/hydroxypyruvate/2-ketogluconate reductase: DM992_12090, DM992_16080; glyoxylate/hydroxypyruvate reductase: DM992_05055, DM992_34180.
* L-erythro-4-Hydroxyglutamate <=> L-1-Pyrroline-3-hydroxy-5-carboxylate. L-1-Pyrroline-3-hydroxy-5-carboxylate + NAD+ + 2 H2O <=> L-erythro-4-Hydroxyglutamate + NADH + H+ (R04444, EC 1.2.1.88). Catalysed by RHH-type transcriptional regulator, proline utilization regulon repressor / proline dehydrogenase / delta 1-pyrroline-5-carboxylate dehydrogenase: putA.
* L-erythro-4-Hydroxyglutamate <=> L-1-Pyrroline-3-hydroxy-5-carboxylate. L-1-Pyrroline-3-hydroxy-5-carboxylate + NADP+ + 2 H2O <=> L-erythro-4-Hydroxyglutamate + NADPH + H+ (R04445, EC 1.2.1.88). Catalysed by RHH-type transcriptional regulator, proline utilization regulon repressor / proline dehydrogenase / delta 1-pyrroline-5-carboxylate dehydrogenase: putA.
* L-erythro-4-Hydroxyglutamate <=> L-4-Hydroxyglutamate semialdehyde. L-erythro-4-Hydroxyglutamate + NADH + H+ <=> L-4-Hydroxyglutamate semialdehyde + NAD+ + H2O (R05051, EC 1.2.1.88). Catalysed by RHH-type transcriptional regulator, proline utilization regulon repressor / proline dehydrogenase / delta 1-pyrroline-5-carboxylate dehydrogenase: putA.
* (4R)-4-Hydroxy-2-oxoglutarate <=> L-erythro-4-Hydroxyglutamate. D-Aspartate + (4R)-4-Hydroxy-2-oxoglutarate <=> Oxaloacetate + L-erythro-4-Hydroxyglutamate (R05053, EC 2.6.1.21). Catalysed by D-alanine transaminase: DM992_05390.
* Glyoxylate <=> Glycolate. Glycolate + Acceptor <=> Glyoxylate + Reduced acceptor (R00476, EC 1.1.99.14). Catalysed by glycolate dehydrogenase FAD-linked subunit: DM992_00335, DM992_25855, DM992_38455; glycolate dehydrogenase FAD-binding subunit: DM992_00340, DM992_25860, DM992_38460; glycolate dehydrogenase iron-sulfur subunit: DM992_00345, DM992_25865, DM992_38465.
* Pyridoxine <=> Pyridoxine phosphate. ATP + Pyridoxine <=> ADP + Pyridoxine phosphate (R01909, EC 2.7.1.35). Catalysed by pyridoxine kinase: DM992_15725.
* Hydroxypyruvate <=> 2-Hydroxy-3-oxopropanoate (R01394, EC 5.3.1.22). Catalysed by hydroxypyruvate isomerase: hyi (DM992_11230).
* Glycine <=> L-2-Amino-3-oxobutanoic acid. Acetyl-CoA + Glycine <=> CoA + L-2-Amino-3-oxobutanoic acid (R00371, EC 2.3.1.29). Catalysed by glycine C-acetyltransferase: DM992_26035, DM992_39085.
* Glycine <=> L-Threonine. L-Threonine <=> Glycine + Acetaldehyde (R00751, EC 4.1.2.48). Catalysed by threonine aldolase: DM992_24880, DM992_37390.
* L-Threonine <=> L-2-Amino-3-oxobutanoic acid. L-Threonine + NAD+ <=> L-2-Amino-3-oxobutanoic acid + NADH + H+ (R01465, EC 1.1.1.103). Catalysed by threonine 3-dehydrogenase: DM992_26040.
* Ammonia <=> Hydroxylamine. Ammonia + NAD+ + H2O <=> Hydroxylamine + NADH + H+ (R00143, EC 1.7.99.1). Catalysed by hydroxylamine reductase: DM992_31250.
* Ammonia <=> Carbamoyl phosphate. ATP + Ammonia + HCO3- <=> ADP + Carbamoyl phosphate + H2O (R00150, EC 2.7.2.2). Catalysed by carbamate kinase: DM992_12265.
* alpha-Aminopropiononitrile <=> Alanine. alpha-Aminopropiononitrile + 2 H2O <=> Alanine + Ammonia (R03542, EC 3.5.5.1). Catalysed by nitrilase: DM992_02770, DM992_18215, DM992_36660, DM992_39535.
* gamma-Amino-gamma-cyanobutanoate <=> Glutamate. gamma-Amino-gamma-cyanobutanoate + 2 H2O <=> Glutamate + Ammonia (R01887, EC 3.5.5.1). Catalysed by nitrilase: DM992_02770, DM992_18215, DM992_36660, DM992_39535.
* L-Aspartate <=> D-Aspartate (R00491, EC 5.1.1.13). Catalysed by aspartate racemase: DM992_33995.
* Acetate <=> Acetyl adenylate. ATP + Acetate <=> Diphosphate + Acetyl adenylate (R00316, EC 6.2.1.1). Catalysed by acetyl-CoA synthetase: acs, DM992_14910, DM992_22475, DM992_35330, DM992_39785.
* Acetyl adenylate <=> Acetyl-CoA. Acetyl adenylate + CoA <=> AMP + Acetyl-CoA (R00236, EC 6.2.1.1). Catalysed by acetyl-CoA synthetase: acs, DM992_14910, DM992_22475, DM992_35330, DM992_39785.
* Acetaldehyde <=> Acetate. Acetaldehyde + NAD+ + H2O <=> Acetate + NADH + H+ (R00710, EC 1.2.1.3). Catalysed by aldehyde dehydrogenase (NAD+): DM992_08030, DM992_11930, DM992_33150, DM992_34100, DM992_34820.
* Acetaldehyde <=> Acetate. Acetaldehyde + NADP+ + H2O <=> Acetate + NADPH + H+ (R00711, EC 1.2.1.-). Catalysed by aldehyde dehydrogenase: DM992_03230.
